iEco1345_Sakai (brunopalau/BIO334): Threonine and Lysine Metabolism
Organism: an organism or community that the file does not name
18 reactions and 19 genes.

1. aspartate kinase, EC 2.7.2.4
   L-Aspartate + ATP ⇌ 4-Phospho-L-aspartate + ADP  (cytosol)
   Genes: ECs0002 or ECs4869 or ECs5007

2. aspartate-semialdehyde dehydrogenase, EC 1.2.1.11
   Phosphate + L-Aspartate 4-semialdehyde + NADP+ ⇌ NADPH + 4-Phospho-L-aspartate + H+  (cytosol)
   Genes: ECs4278

3. L-allo-threonine dehydrogenase
   L-Allo-threonine + NADP+ ⇌ L-2-Amino-3-oxobutanoate + H+ + NADPH  (cytosol)
   Genes: ECs4843

4. L-2-amino-3-oxobutanoate decarboxylation (spontaneous)
   H+ + L-2-Amino-3-oxobutanoate → Aminoacetone + CO2  (cytosol)
   Genes: none (spontaneous)

5. homoserine dehydrogenase (NADPH), EC 1.1.1.3
   NADP+ + L-Homoserine ⇌ H+ + L-Aspartate 4-semialdehyde + NADPH  (cytosol)
   Genes: ECs4869 or ECs0002

6. dihydrodipicolinate synthase, EC 4.2.1.52
   L-Aspartate 4-semialdehyde + Pyruvate → 2,3-Dihydrodipicolinate + H+ + 2 H2O  (cytosol)
   Genes: ECs3340

7. dihydrodipicolinate reductase (NADPH), EC 1.3.1.26
   2,3-Dihydrodipicolinate + NADPH + H+ → 2,3,4,5-Tetrahydrodipicolinate + NADP+  (cytosol)
   Genes: ECs3361

8. tetrahydrodipicolinate succinylase, EC 2.3.1.117
   Succinyl-CoA + 2,3,4,5-Tetrahydrodipicolinate + H2O → CoA + N-Succinyl-2-L-amino-6-oxoheptanedioate  (cytosol)
   Genes: ECs3639

9. succinyldiaminopimelate transaminase, EC 2.6.1.17
   2-Oxoglutarate + N-Succinyl-LL-2,6-diaminoheptanedioate ⇌ L-Glutamate + N-Succinyl-2-L-amino-6-oxoheptanedioate  (cytosol)
   Genes: ECs4210

10. homoserine kinase, EC 2.7.1.39
   L-Homoserine + ATP → H+ + O-Phospho-L-homoserine + ADP  (cytosol)
   Genes: ECs3259

11. threonine synthase, EC 4.2.3.1
   H2O + O-Phospho-L-homoserine → Phosphate + L-Threonine  (cytosol)
   Genes: ECs3271

12. Threonine aldolase, EC 4.1.2.5
   L-Threonine → Acetaldehyde + Glycine  (cytosol)
   Genes: ECs3417 or ECs0956

13. phospho-L-threonine phosphatase (periplasmic)
   H2O + L-Threonine O-3-phosphate → Phosphate + L-Threonine  (periplasm)
   Genes: ECs5037

14. succinyl-diaminopimelate desuccinylase, EC 3.5.1.18
   H2O + N-Succinyl-LL-2,6-diaminoheptanedioate → Succinate + LL-2,6-Diaminoheptanedioate  (cytosol)
   Genes: ECs3334

15. diaminopimelate epimerase, EC 5.1.1.7
   LL-2,6-Diaminoheptanedioate ⇌ meso-2,6-Diaminoheptanedioate  (cytosol)
   Genes: ECs4739

16. diaminopimelate decarboxylase, EC 4.1.1.20
   H+ + meso-2,6-Diaminoheptanedioate → CO2 + L-Lysine  (cytosol)
   Genes: ECs3695

17. lysine decarboxylase, EC 4.1.1.18
   H+ + L-Lysine → CO2 + 1,5-Diaminopentane  (cytosol)
   Genes: ECs0188 or ECs5113

18. L-allo-Threonine Aldolase, EC 4.1.2.5
   L-Allo-threonine → Acetaldehyde + Glycine  (cytosol)
   Genes: ECs3417 or ECs0956